Cyanoamino acid metabolism - Sinorhizobium meliloti 2011
KEGG pathway smel00460
Organism: Sinorhizobium meliloti 2011 (Prokaryotes > Bacteria > Alphaproteobacteria > Sinorhizobium)
Genes are placed on KEGG's reference pathway by orthology. The organism may not use every step.
Class: Metabolism > Metabolism of other amino acids

[Reactions]
- 3-Cyano-L-alanine => gamma-Glutamyl-beta-cyanoalanine. 3-Cyano-L-alanine + L-Glutamate <=> gamma-Glutamyl-beta-cyanoalanine + H2O (R03970, EC 2.3.2.2). Catalysed by gamma-glutamyltranspeptidase / glutathione hydrolase: ggt (SM2011_b20585).
- 3-Aminopropiononitrile => gamma-Glutamyl-beta-aminopropiononitrile. 3-Aminopropiononitrile + L-Glutamate <=> gamma-Glutamyl-beta-aminopropiononitrile + H2O (R03971, EC 2.3.2.2). Catalysed by gamma-glutamyltranspeptidase / glutathione hydrolase: ggt.
- Dhurrin => (S)-4-Hydroxymandelonitrile. Dhurrin + H2O <=> (S)-4-Hydroxymandelonitrile + beta-D-Glucose (R10035, EC 3.2.1.21). Catalysed by beta-glucosidase: SM2011_c03160.
- Glycine <=> L-Serine. 5,10-Methylenetetrahydrofolate + Glycine + H2O <=> Tetrahydrofolate + L-Serine (R00945, EC 2.1.2.1). Catalysed by glycine hydroxymethyltransferase: glyA1 (SM2011_c01770), glyA2 (SM2011_a2135).
- Prunasin => Mandelonitrile. Prunasin + H2O <=> Mandelonitrile + D-Glucose (R02558, EC 3.2.1.21). Catalysed by beta-glucosidase: SM2011_c03160.
- Amygdalin => Prunasin. Prunasin + D-Glucose <=> Amygdalin + H2O (R02985, EC 3.2.1.21). Catalysed by beta-glucosidase: SM2011_c03160.
- Lotaustralin => (2R)-2-Hydroxy-2-methylbutanenitrile. Lotaustralin + H2O <=> (2R)-2-Hydroxy-2-methylbutanenitrile + beta-D-Glucose (R10039, EC 3.2.1.21). Catalysed by beta-glucosidase: SM2011_c03160.
- Linamarin => Acetone cyanohydrin. Linamarin + H2O <=> Acetone cyanohydrin + beta-D-Glucose (R10040, EC 3.2.1.21). Catalysed by beta-glucosidase: SM2011_c03160.
